1841867.273 (emmamglass/ProbioticsAndWomensHealth): Galactose metabolism
Organism: Merdimmobilis hominis
5 reactions and 3 genes.
The model file names no subsystems; reactions are grouped by the subsystem or pathway that their identifiers have in BiGG, VMH, KEGG or MetaCyc, so a group may be only a fragment of its pathway.
The model names genes by KEGG entries, such as ral:Rumal_0431. These are probably homologs, not this organism's own genes.

1. ATP:D-tagatose-6-phosphate 1-phosphotransferase (rxn33087_c), EC 2.7.1.11, 2.7.1.144, 2.7.1.56
   D-Tagatose 6-phosphate + ATP ⇌ D-Tagatose 1,6-biphosphate + ADP + H+  (cytosol)
   Genes: ral:Rumal_0431 or ccel:CCDG5_0972

2. CTP:D-Tagatose 6-phosphate 1-phosphotransferase (rxn32803_c), EC 2.7.1.11
   CTP + D-Tagatose 6-phosphate ⇌ H+ + CDP + D-Tagatose 1,6-biphosphate  (cytosol)
   Genes: ccel:CCDG5_0972

3. ITP:D-Tagatose 6-phosphate 1-phosphotransferase (rxn32571_c), EC 2.7.1.11
   ITP + D-Tagatose 6-phosphate ⇌ H+ + IDP + D-Tagatose 1,6-biphosphate  (cytosol)
   Genes: ccel:CCDG5_0972

4. UTP:D-Tagatose 6-phosphate 1-phosphotransferase (rxn32492_c), EC 2.7.1.11
   UTP + D-Tagatose 6-phosphate ⇌ UDP + H+ + D-Tagatose 1,6-biphosphate  (cytosol)
   Genes: ccel:CCDG5_0972

5. 4-epimerase (rxn38829_c), EC 5.1.3.2
   UDP-glucose ⇌ UDP-galactose  (cytosol)
   Genes: rus:RBI_I00410

Genes: ral:Rumal_0431, ccel:CCDG5_0972, rus:RBI_I00410